draft (Fxe/biomodels): Glycolysis / Gluconeogenesis
Organism: an organism or community that the file does not name
13 reactions.

1. ATP:D-glucose 6-phosphotransferase (R00299), EC 2.7.1.1, 2.7.1.2
   ATP + D-Glucose => ADP + D-Glucose 6-phosphate  (cytoplasm)

2. alpha-D-Glucose 1-phosphate 1,6-phosphomutase (R00959), EC 5.4.2.2, 5.4.2.5, 5.4.2.7, 5.4.2.8
   D-Glucose 1-phosphate <=> D-Glucose 6-phosphate  (cytoplasm)

3. beta-D-Glucose 6-phosphate ketol-isomerase (R03321), EC 2.2.1.2, 5.3.1.9
   D-Glucose 6-phosphate <=> D-Fructose 6-phosphate  (cytoplasm)

4. 2-phospho-D-glycerate hydro-lyase (R00658), EC 4.2.1.11
   2-Phospho-D-glycerate <=> H2O + Phosphoenolpyruvate  (cytoplasm)

5. ATP:pyruvate 2-O-phosphotransferase (R00200), EC 2.7.1.40
   ADP + Phosphoenolpyruvate => ATP + Pyruvate  (cytoplasm)

6. Acetaldehyde:NAD+ oxidoreductase (R00710), EC 1.2.1.3
   H2O + NAD+ + Acetaldehyde => NADH + Acetate + H+  (cytoplasm)

7. Acetate:CoA ligase (AMP-forming) (R00235), EC 6.2.1.1
   ATP + CoA + Acetate => Diphosphate + AMP + Acetyl-CoA  (cytoplasm)

8. beta-D-fructose-1,6-bisphosphate D-glyceraldehyde-3-phosphate-lyase (R01070), EC 3.1.3.11, 4.1.2.13
   D-Fructose 1_6-bisphosphate <=> Glycerone phosphate + D-Glyceraldehyde 3-phosphate  (cytoplasm)

9. D-glyceraldehyde-3-phosphate aldose-ketose-isomerase (R01015), EC 5.3.1.1
   D-Glyceraldehyde 3-phosphate <=> Glycerone phosphate  (cytoplasm)

10. D-glyceraldehyde-3-phosphate:NAD+ oxidoreductase (R01061), EC 1.2.1.12, 1.2.1.59
   NAD+ + Orthophosphate + D-Glyceraldehyde 3-phosphate <=> NADH + H+ + 3-Phospho-D-glyceroyl phosphate  (cytoplasm)

11. ATP:3-phospho-D-glycerate 1-phosphotransferase (R01512), EC 2.7.2.3
   ATP + 3-Phospho-D-glycerate <=> ADP + 3-Phospho-D-glyceroyl phosphate  (cytoplasm)

12. 2-Phospho-D-glycerate 2,3-phosphomutase (R01518), EC 5.4.2.1, 5.4.2.11, 5.4.2.12
   2-Phospho-D-glycerate <=> 3-Phospho-D-glycerate  (cytoplasm)

13. beta-D-Fructose 1,6-bisphosphate 1-phosphohydrolase (R04780), EC 3.1.3.11, 3.1.3.37, 4.1.2.13
   H2O + D-Fructose 1_6-bisphosphate => Orthophosphate + D-Fructose 6-phosphate  (cytoplasm)